EMBL GEMs Prevotella multiformis DSM 16608: Cofactor and Prosthetic Group Biosynthesis
Organism: Prevotella multiformis DSM 16608
75 reactions and 59 genes.
The model file names no subsystems; reactions are grouped by the subsystem or pathway that their identifiers have in BiGG, VMH, KEGG or MetaCyc, so a group may be only a fragment of its pathway.

- Chorismate + L-Glutamine → 4-amino-4-deoxychorismate + L-Glutamate in the cytosol. 4-amino-4-deoxychorismate synthase (EC 2.6.1.85), encoded by WP_007367730.1 or (WP_007367730.1 and WP_007368538.1).
- 4-amino-4-deoxychorismate → 4-Aminobenzoate + H+ + Pyruvate in the cytosol. 4-aminobenzoate synthase (EC 4.1.3.38), encoded by WP_007366718.1 or WP_007367730.1.
- 4-Aminobenzoate + 6-hydroxymethyl-dihydropterin pyrophosphate → Dihydropteroate + Diphosphate in the cytosol. Dihydropteroate synthase (EC 2.5.1.15), encoded by WP_040554646.1.
- ATP + Dihydropteroate + L-Glutamate → ADP + 7,8-Dihydrofolate + H+ + Phosphate in the cytosol. Dihydrofolate synthase (EC 6.3.2.17), encoded by WP_007367318.1.
- 7,8-Dihydrofolate + H+ + Nicotinamide adenine dinucleotide phosphate - reduced ⇌ Nicotinamide adenine dinucleotide phosphate + 5,6,7,8-Tetrahydrofolate in the cytosol. Dihydrofolate reductase (EC 1.5.1.3), encoded by WP_007366548.1.
- Glyceraldehyde 3-phosphate + H+ + Pyruvate → CO2 + 1-deoxy-D-xylulose 5-phosphate in the cytosol. 1-deoxy-D-xylulose 5-phosphate synthase (EC 2.2.1.7), encoded by WP_007368159.1.
- 1-deoxy-D-xylulose 5-phosphate + H+ + Nicotinamide adenine dinucleotide phosphate - reduced → 2-C-methyl-D-erythritol 4-phosphate + Nicotinamide adenine dinucleotide phosphate in the cytosol. 1-deoxy-D-xylulose reductoisomerase (EC 1.1.1.267), encoded by WP_007368933.1.
- 2-C-methyl-D-erythritol 4-phosphate + CTP + H+ → 4-(cytidine 5'-diphospho)-2-C-methyl-D-erythritol + Diphosphate in the cytosol. 2-C-methyl-D-erythritol 4-phosphate cytidylyltransferase (EC 2.7.7.60), encoded by WP_007367555.1 or WP_007367638.1.
- 4-(cytidine 5'-diphospho)-2-C-methyl-D-erythritol + ATP → 2-phospho-4-(cytidine 5'-diphospho)-2-C-methyl-D-erythritol + ADP + H+ in the cytosol. 4-(cytidine 5'-diphospho)-2-C-methyl-D-erythritol kinase (EC 2.7.1.148), encoded by WP_007366437.1.
- 2-phospho-4-(cytidine 5'-diphospho)-2-C-methyl-D-erythritol → 2-C-methyl-D-erythritol 2,4-cyclodiphosphate + CMP in the cytosol. 2-C-methyl-D-erythritol 2,4-cyclodiphosphate synthase (EC 4.6.1.12), encoded by ispF.
- L-Aspartate + H+ → Beta-Alanine + CO2 in the cytosol. Aspartate 1-decarboxylase (EC 4.1.1.15), encoded by WP_007366474.1.
- Beta-Alanine + ATP + (R)-Pantoate → AMP + H+ + (R)-Pantothenate + Diphosphate in the cytosol. Pantothenate synthase (EC 6.3.2.1), encoded by WP_007366475.1.
- ATP + (R)-Pantothenate → D-4'-Phosphopantothenate + ADP + H+ in the cytosol. Pantothenate kinase (EC 2.7.1.33), encoded by WP_007366743.1 or udk.
- D-4'-Phosphopantothenate + CTP + L-Cysteine → N-((R)-4-Phosphopantothenoyl)-L-cysteine + CMP + H+ + Diphosphate in the cytosol. Phosphopantothenate-cysteine ligase (EC 6.3.2.5), encoded by WP_007368404.1.
- N-((R)-4-Phosphopantothenoyl)-L-cysteine + H+ → CO2 + Pantetheine 4'-phosphate in the cytosol. Phosphopantothenoylcysteine decarboxylase (EC 4.1.1.36), encoded by WP_007368404.1.
- ATP + H+ + Pantetheine 4'-phosphate → Dephospho-CoA + Diphosphate in the cytosol. Pantetheine-phosphate adenylyltransferase (EC 2.7.7.3), encoded by WP_040554917.1.
- ATP + Dephospho-CoA → ADP + Coenzyme A + H+ in the cytosol. Dephospho-CoA kinase (EC 2.7.1.24), encoded by WP_007366999.1.
- L-Aspartate + Fumarate → H+ + Iminoaspartate + Succinate in the cytosol. L-aspartate oxidase (EC 1.5.99), no gene assigned.
- Dihydroxyacetone phosphate + Iminoaspartate → 2 H2O + Phosphate + Quinolinate in the cytosol. Quinolinate synthase (EC 2.5.1.72), encoded by WP_007366753.1.
- 2 H+ + 5-Phospho-alpha-D-ribose 1-diphosphate + Quinolinate → CO2 + Nicotinate D-ribonucleotide + Diphosphate in the cytosol. Nicotinate-nucleotide diphosphorylase (carboxylating) (EC 2.4.2.19), encoded by WP_007366754.1.
- D-Ribulose 5-phosphate → 3,4-dihydroxy-2-butanone 4-phosphate + Formate + H+ in the cytosol. 3,4-Dihydroxy-2-butanone-4-phosphate synthase (EC 4.1.99.12), encoded by WP_007368266.1.
- 4-(1-D-Ribitylamino)-5-aminouracil + 3,4-dihydroxy-2-butanone 4-phosphate → 6,7-Dimethyl-8-(1-D-ribityl)lumazine + 2 H2O + Phosphate in the cytosol. Riboflavin synthase (EC 2.5.1.78), encoded by ribH or (ribH and WP_040554356.1).
- 2 6,7-Dimethyl-8-(1-D-ribityl)lumazine → 4-(1-D-Ribitylamino)-5-aminouracil + Riboflavin in the cytosol. Riboflavin synthase (EC 2.5.1.9), encoded by ribH or (ribH and WP_040554356.1).
- ATP + Riboflavin → ADP + FMN + H+ in the cytosol. Riboflavin kinase (EC 2.7.1.26), encoded by WP_040554130.1.
- ATP + FMN + H+ → Flavin adenine dinucleotide oxidized + Diphosphate in the cytosol. FMN adenylyltransferase (EC 2.7.7.2), encoded by WP_040554130.1.
- H+ + 1-hydroxy-2-methyl-2-(E)-butenyl 4-diphosphate + Nicotinamide adenine dinucleotide - reduced → Dimethylallyl diphosphate + H2O + Nicotinamide adenine dinucleotide in the cytosol. 1-hydroxy-2-methyl-2-(E)-butenyl 4-diphosphate reductase (dmpp) (EC 1.17.1.2), encoded by WP_007366688.1 or WP_007367084.1.
- Dimethylallyl diphosphate + Isopentenyl diphosphate → Geranyl diphosphate + Diphosphate in the cytosol. Dimethylallyltranstransferase (EC 2.5.1.1), encoded by WP_007366373.1 or WP_007367704.1.
- Geranyl diphosphate + Isopentenyl diphosphate → Farnesyl diphosphate + Diphosphate in the cytosol. Geranyltranstransferase (EC 2.5.1.10), encoded by WP_007366373.1 or WP_007367704.1.
- Farnesyl diphosphate + 5 Isopentenyl diphosphate → All-trans-Octaprenyl diphosphate + 5 Diphosphate in the cytosol. Octaprenyl pyrophosphate synthase (EC 2.5.1.90), encoded by WP_007367704.1.
- 1,4-Dihydroxy-2-naphthoate + All-trans-Octaprenyl diphosphate → 2-Demethylmenaquinone 8 + CO2 + H+ + Diphosphate in the cytosol. 1,4-dihydroxy-2-naphthoate octaprenyltransferase, encoded by WP_007367286.1.
- 1,4-Dihydroxy-2-naphthoate + H+ + All-trans-Octaprenyl diphosphate → 2-Demethylmenaquinol 8 + CO2 + Diphosphate in the cytosol. 1,4-dihydroxy-2-naphthoate octaprenyltransferase (EC 2.5.1.74), encoded by WP_007367286.1.
- 2-Demethylmenaquinol 8 + S-Adenosyl-L-methionine → S-Adenosyl-L-homocysteine + H+ + Menaquinol 8 in the cytosol. S-adenosylmethione:2-demthylmenaquinole methyltransferase (menaquinone 8) (EC 2.1.1.163), encoded by WP_007366721.1.
- Farnesyl diphosphate + 8 Isopentenyl diphosphate → 8 Diphosphate + Undecaprenyl diphosphate in the cytosol. Undecaprenyl diphosphate synthase (EC 2.5.1, 2.5.1.31, 2.5.1.), encoded by WP_007367783.1.
- ATP + GDP → AMP + H+ + Guanosine 3',5'-bis(diphosphate) in the cytosol. GDP diphosphokinase (EC 2.7.6.5), encoded by WP_007366936.1 or WP_040554107.1.
- H2O + Guanosine 3',5'-bis(diphosphate) → GDP + Diphosphate in the cytosol. Guanosine-3',5'-bis(diphosphate) 3'-diphosphatase (EC 3.1.7.2), encoded by WP_007366364.1 or WP_007366936.1.
- Oxidized glutathione + H+ + Nicotinamide adenine dinucleotide phosphate - reduced ⇌ 2 Reduced glutathione + Nicotinamide adenine dinucleotide phosphate in the cytosol. Glutathione oxidoreductase (EC 1.8.1.7), no gene assigned.
- GTP + H2O → 2-Amino-4-hydroxy-6-(erythro-1,2,3-trihydroxypropyl)dihydropteridine triphosphate + Formate + H+ in the cytosol. GTP cyclohydrolase I (EC 3.5.4.16), encoded by WP_004352441.1 or WP_007367078.1.
- 2-Amino-4-hydroxy-6-(erythro-1,2,3-trihydroxypropyl)dihydropteridine triphosphate + H2O → Dihydroneopterin monophosphate + H+ + Diphosphate in the cytosol. Dihydroneopterin triphosphate pyrophosphatase (EC 3.6.1.67), encoded by WP_007368096.1.
- Dihydroneopterin monophosphate + H2O → Dihydroneopterin + Phosphate in the cytosol. Dihydroneopterin monophosphate dephosphorylase (EC 3.6.1.-), encoded by WP_007368096.1.
- Dihydroneopterin ⇌ 6-hydroxymethyl dihydropterin + Glycolaldehyde in the cytosol. Dihydroneopterin aldolase reversible (EC 4.1.2.25), encoded by folB.
- 6-hydroxymethyl dihydropterin + ATP → 6-hydroxymethyl-dihydropterin pyrophosphate + AMP + H+ in the cytosol. 6-hydroxymethyl-dihydropterin pyrophosphokinase (EC 2.7.6.3), no gene assigned.
- GTP + 3 H2O → 2,5-Diamino-6-(ribosylamino)-4-(3H)-pyrimidinone 5'-phosphate + Formate + 2 H+ + Diphosphate in the cytosol. GTP cyclohydrolase II (25drapp) (EC 3.5.4.25), encoded by WP_007368266.1.
- 2,5-Diamino-6-(ribosylamino)-4-(3H)-pyrimidinone 5'-phosphate + H+ + H2O → 5-Amino-6-(5'-phosphoribosylamino)uracil + Ammonium in the cytosol. Diaminohydroxyphosphoribosylaminopryrimidine deaminase (25drapp) (EC 3.5.4.26), encoded by WP_007367832.1.
- 5-Amino-6-(5'-phosphoribosylamino)uracil + H+ + Nicotinamide adenine dinucleotide phosphate - reduced → 5-Amino-6-(5'-phosphoribitylamino)uracil + Nicotinamide adenine dinucleotide phosphate in the cytosol. 5-amino-6-(5-phosphoribosylamino)uracil reductase (EC 1.1.1.193), encoded by WP_007367832.1.
- 5-Amino-6-(5'-phosphoribitylamino)uracil + H2O → 4-(1-D-Ribitylamino)-5-aminouracil + Phosphate in the cytosol. Pyrimidine phosphatase (EC 3.1.3.-), no gene assigned.
- ATP + GTP → AMP + Guanosine 3'-diphosphate 5'-triphosphate + H+ in the cytosol. GTP diphosphokinase (EC 2.7.6.5), encoded by WP_007366936.1 or WP_040554107.1.
- Guanosine 3'-diphosphate 5'-triphosphate + H2O → GTP + Diphosphate in the cytosol. Guanosine 3'-diphosphate 5'-triphosphate 3'-diphosphatase (EC 3.1.7.2), encoded by WP_007366364.1.
- 4-Methyl-5-(2-hydroxyethyl)-thiazole + ATP → 4-Methyl-5-(2-phosphoethyl)-thiazole + ADP + H+ in the cytosol. Hydroxyethylthiazole kinase (EC 2.7.1.50), no gene assigned.
- 2-Methyl-4-amino-5-hydroxymethylpyrimidine diphosphate + 4-Methyl-5-(2-phosphoethyl)-thiazole + H+ → Diphosphate + Thiamin monophosphate in the cytosol. Thiamine-phosphate diphosphorylase (EC 2.5.1.3), encoded by WP_007367866.1.
- ATP + Thiamin monophosphate → ADP + Thiamine diphosphate in the cytosol. Thiamine-phosphate kinase (EC 2.7.4.16), encoded by WP_040555039.1.
- 4-Amino-5-hydroxymethyl-2-methylpyrimidine + ATP → 4-Amino-2-methyl-5-phosphomethylpyrimidine + ADP + H+ in the cytosol. Hydroxymethylpyrimidine kinase (ATP) (EC 2.7.1.49), encoded by WP_007367866.1.
- 4-Amino-2-methyl-5-phosphomethylpyrimidine + ATP → 2-Methyl-4-amino-5-hydroxymethylpyrimidine diphosphate + ADP in the cytosol. Phosphomethylpyrimidine kinase (EC 2.7.4.7), encoded by WP_007367866.1.
- Chorismate ⇌ Isochorismate in the cytosol. Isochorismate synthase (EC 5.4.4.2), encoded by WP_007366990.1.
- H+ + 1-hydroxy-2-methyl-2-(E)-butenyl 4-diphosphate + Nicotinamide adenine dinucleotide - reduced → H2O + Isopentenyl diphosphate + Nicotinamide adenine dinucleotide in the cytosol. 1-hydroxy-2-methyl-2-(E)-butenyl 4-diphosphate reductase (ipdp) (EC 1.17.1.2), encoded by WP_007366688.1 or WP_007367084.1.
- 3-Methyl-2-oxobutanoate + H2O + 5,10-Methylenetetrahydrofolate → 2-Dehydropantoate + 5,6,7,8-Tetrahydrofolate in the cytosol. 3-methyl-2-oxobutanoate hydroxymethyltransferase (EC 2.1.2.11), encoded by WP_007366443.1.
- 2-Dehydropantoate + H+ + Nicotinamide adenine dinucleotide phosphate - reduced → Nicotinamide adenine dinucleotide phosphate + (R)-Pantoate in the cytosol. 2-dehydropantoate 2-reductase (EC 1.1.1.169), no gene assigned.
- H2O + Nicotinamide adenine dinucleotide → AMP + 2 H+ + NMN in the cytosol. NAD diphosphatase (EC 3.6.1.9), encoded by WP_007367963.1 or WP_007368365.1 or WP_007368640.1.
- ATP + Nicotinamide adenine dinucleotide → ADP + H+ + Nicotinamide adenine dinucleotide phosphate in the cytosol. NAD kinase (EC 2.7.1.23), encoded by WP_007367553.1.
- ATP + Deamino-NAD+ + Ammonium → AMP + H+ + Nicotinamide adenine dinucleotide + Diphosphate in the cytosol. NAD synthase (nh3) (EC 6.3.1.5), encoded by J4864_RS01255.
- H2O + Nicotinamide → Nicotinate + Ammonium in the cytosol. Nicotinamidase (EC 3.5.1.19), encoded by WP_007368295.1.
- ATP + H2O + Nicotinate + 5-Phospho-alpha-D-ribose 1-diphosphate → ADP + Nicotinate D-ribonucleotide + Phosphate + Diphosphate in the cytosol. Nicotinic acid mononucleotide pyrophosphorylase (EC 6.3.4.21), encoded by WP_007368525.1.
- 2-Succinyl-6-hydroxy-2,4-cyclohexadiene-1-carboxylate → H2O + O-Succinylbenzoate in the cytosol. O-succinylbenzoate-CoA synthase (EC 4.2.1.113), encoded by WP_007367066.1.
- ATP + Coenzyme A + O-Succinylbenzoate → AMP + Diphosphate + O-Succinylbenzoyl-CoA in the cytosol. O-succinylbenzoate-CoA ligase (EC 6.2.1.26), encoded by WP_007367067.1.
- O-Succinylbenzoyl-CoA → Coenzyme A + 1,4-Dihydroxy-2-naphthoate in the cytosol. Naphthoate synthase (EC 4.1.3.36), encoded by WP_007366992.1.
- D-Alanine + Pyridoxal 5'-phosphate → Pyridoxamine 5'-phosphate + Pyruvate in the cytosol. D-alanine transaminase, encoded by glyA.
- H2O + Pyridoxamine 5'-phosphate → Phosphate + Pyridoxamine in the cytosol. Hypothetical enyme (EC 3.1.3.74), no gene assigned.
- ATP + Pyridoxamine → ADP + H+ + Pyridoxamine 5'-phosphate in the cytosol. Pyridoxamine kinase (EC 2.7.1.35), encoded by WP_007367922.1.
- H2O + O2 + Pyridoxamine 5'-phosphate → Hydrogen peroxide + Ammonium + Pyridoxal 5'-phosphate in the cytosol. Pyridoxamine 5'-phosphate oxidase (EC 1.4.3.5), encoded by WP_007366782.1.
- L-Alanine + Pyridoxal 5'-phosphate → Pyridoxamine 5'-phosphate + Pyruvate in the cytosol. Alanine transaminase, encoded by glyA.
- H2O + Pyridoxal 5'-phosphate → Phosphate + Pyridoxal in the cytosol. Pyridoxal 5-phosphate phosphatase (EC 3.1.3.74), encoded by WP_007366784.1.
- ATP + Pyridoxal → ADP + H+ + Pyridoxal 5'-phosphate in the cytosol. Pyridoxal kinase (EC 2.7.1.35), encoded by WP_007367922.1.
- 2 [4Fe-4S] iron-sulfur cluster + 2 H+ + Hydrogen peroxide → 2 [3Fe-4S] damaged iron-sulfur cluster + 2 Fe3+ + 2 H2O in the cytosol. Iron-sulfur cluster damage (peroxide, spontaneous), spontaneous (no gene).
- [3Fe-4S] damaged iron-sulfur cluster + Fe2+ → [4Fe-4S] iron-sulfur cluster in the cytosol. Iron-sulfur cluster repair, encoded by WP_007366995.1.
- H2O + Pyridoxine 5'-phosphate → Phosphate + Pyridoxine in the cytosol. Pyridoxine 5-phosphate phosphatase (EC 3.1.3.74), encoded by WP_007366784.1.
- ATP + Pyridoxine → ADP + H+ + Pyridoxine 5'-phosphate in the cytosol. Pyridoxine kinase (EC 2.7.1.35), encoded by WP_007367922.1.